NT5004 (franciscozorrilla/melanie_screen_GEMs): Transport, Outer Membrane Porin
Organism: an organism or community that the file does not name
89 reactions and 5 genes.
The model file names no subsystems; reactions are grouped by the subsystem or pathway that their identifiers have in BiGG, VMH, KEGG or MetaCyc, so a group may be only a fragment of its pathway.

reaction | equation | compartment | EC | gene rule | PMID
3 hydroxyphenylacetic acid transport via diffusion extracellular to periplasm | 3 Hydroxyphenylacetic acid [extracellular space] <-> 3 Hydroxyphenylacetic acid [periplasm] | several | - | NZ_CP040530_1_3031 | -
3-hydroxypropionate transport via diffusion (extracellular to periplasm) | 3-Hydroxypropanoate [extracellular space] <-> 3-Hydroxypropanoate [periplasm] | several | - | - | -
4-hydroxy-benzyl alcohol transport via diffusion (extracellular to periplasm) | 4-Hydroxy-benzyl alcohol [extracellular space] <-> 4-Hydroxy-benzyl alcohol [periplasm] | several | - | NZ_CP040530_1_1004 or NZ_CP040530_1_3925 | -
Acetate transport via diffusion (extracellular to periplasm) | Acetate [extracellular space] <-> Acetate [periplasm] | several | - | NZ_CP040530_1_1004 or NZ_CP040530_1_3925 | -
L-alanine transport via diffusion (extracellular to periplasm) | L-Alanine [extracellular space] <-> L-Alanine [periplasm] | several | - | - | -
GlcNAc-anhMurNAc transport via diffusion (extracellular to periplasm) | N-Acetyl-D-glucosamine(anhydrous)N-Acetylmuramic acid [extracellular space] <-> N-Acetyl-D-glucosamine(anhydrous)N-Acetylmuramic acid [periplasm] | several | - | - | -
Arsenite transport via diffusion (extracellular to periplasm) | Arsenite [extracellular space] <-> Arsenite [periplasm] | several | - | - | -
Butanesulfonate transport via diffusion (extracellular to periplasm) | Butanesulfonate [extracellular space] <-> Butanesulfonate [periplasm] | several | - | NZ_CP040530_1_1004 or NZ_CP040530_1_3925 | -
Butyrate transport via diffusion (extracellular to periplasm) | Butyrate (n-C4:0) [extracellular space] <-> Butyrate (n-C4:0) [periplasm] | several | - | NZ_CP040530_1_1004 or NZ_CP040530_1_3925 | -
Calcium (Ca+2) transport via diffusion (extracellular to periplasm) | Calcium [extracellular space] <-> Calcium [periplasm] | several | 3.6.3.8 | NZ_CP040530_1_1004 or NZ_CP040530_1_3925 | -
Cadmium (Cd+2) transport via diffusion (extracellular to periplasm) | Cadmium [extracellular space] <-> Cadmium [periplasm] | several | - | NZ_CP040530_1_1004 or NZ_CP040530_1_3925 | -
Cellobiose transport transport via diffusion extracellular to periplasm | Cellobiose [extracellular space] <-> Cellobiose [periplasm] | several | - | NZ_CP040530_1_3031 | -
Cellobiose transport via permease | Cellobiose [periplasm] -> Cellobiose [cytosol] | several | - | - | -
Chloride (Cl-1) transport via diffusion (extracellular to periplasm) | Chloride [extracellular space] <-> Chloride [periplasm] | several | - | NZ_CP040530_1_1004 or NZ_CP040530_1_3925 | -
Chloramphenicol transport via diffusion (extracellular to periplasm) | Chloramphenicol [extracellular space] <-> Chloramphenicol [periplasm] | several | - | - | -
CO2 transport via diffusion (extracellular to periplasm) | CO2 [extracellular space] <-> CO2 [periplasm] | several | - | NZ_CP040530_1_1004 or NZ_CP040530_1_3925 | -
Cobalt (Co+2) transport via diffusion (extracellular to periplasm) | Co2+ [extracellular space] <-> Co2+ [periplasm] | several | - | NZ_CP040530_1_1004 or NZ_CP040530_1_3925 | -
L-carnitine transport via diffusion (extracellular to periplasm) | L-Carnitine [extracellular space] <-> L-Carnitine [periplasm] | several | - | - | -
Copper (Cu+2) transport via diffusion (extracellular to periplasm) | Cu2+ [extracellular space] <-> Cu2+ [periplasm] | several | - | NZ_CP040530_1_1004 or NZ_CP040530_1_3925 | -
Copper (Cu+1) transport via diffusion (extracellular to periplasm) | Cu+ [extracellular space] <-> Cu+ [periplasm] | several | - | NZ_CP040530_1_1004 or NZ_CP040530_1_3925 | -
DAMP transport via diffusion (extracellular to periplasm) | DAMP [extracellular space] <-> DAMP [periplasm] | several | - | - | -
D-arabinose transport via diffusion (extracellular to periplasm) | D Arabinose [extracellular space] <-> D Arabinose [periplasm] | several | - | NZ_CP040530_1_3031 | -
Decanoate transport via diffusion (extracellular to periplasm) | Decanoate (n-C10:0) [extracellular space] <-> Decanoate (n-C10:0) [periplasm] | several | - | - | -
Deoxyguanosine transport via diffusion (extracellular to periplasm) | Deoxyguanosine [extracellular space] <-> Deoxyguanosine [periplasm] | several | - | - | -
Deoxyinosine transport via diffusion (extracellular to periplasm) | Deoxyinosine [extracellular space] <-> Deoxyinosine [periplasm] | several | - | - | -
Ethanol transport via diffusion (extracellular to periplasm) | Ethanol [extracellular space] <-> Ethanol [periplasm] | several | - | NZ_CP040530_1_1004 or NZ_CP040530_1_3925 | -
Iron (II) transport via diffusion (extracellular to periplasm) | Fe2+ [extracellular space] <-> Fe2+ [periplasm] | several | - | NZ_CP040530_1_1004 or NZ_CP040530_1_3925 | -
Iron (III) transport via diffusion (extracellular to periplasm) | Fe3+ [extracellular space] <-> Fe3+ [periplasm] | several | - | NZ_CP040530_1_1004 or NZ_CP040530_1_3925 | -
Formate transport via diffusion (extracellular to periplasm) | Formate [extracellular space] <-> Formate [periplasm] | several | - | NZ_CP040530_1_1004 or NZ_CP040530_1_3925 | -
Fusidic acid transport via diffusion (extracellular to periplasm) | Fusidic acid [extracellular space] <-> Fusidic acid [periplasm] | several | - | - | -
Glycero-3-phosphoethanolamine transport via diffusion (extracellular to periplasm) | Sn-Glycero-3-phosphoethanolamine [extracellular space] <-> Sn-Glycero-3-phosphoethanolamine [periplasm] | several | - | - | -
Glycerophoglycerol transport via diffusion (extracellular to periplasm) | Glycerophosphoglycerol [extracellular space] <-> Glycerophosphoglycerol [periplasm] | several | - | - | -
D-galactose transport via diffusion (extracellular to periplasm) | D-Galactose [extracellular space] <-> D-Galactose [periplasm] | several | - | - | -
D-galacturonate transport via diffusion (extracellular to periplasm) | D-Galacturonate [extracellular space] <-> D-Galacturonate [periplasm] | several | - | NZ_CP040530_1_1004 or NZ_CP040530_1_3925 | -
D-glucuronat transport via diffusion (extracellular to periplasm) | D-Glucuronate [extracellular space] <-> D-Glucuronate [periplasm] | several | - | NZ_CP040530_1_1004 or NZ_CP040530_1_3925 | -
L-glutamine transport via diffusion (extracellular to periplasm) | L-Glutamine [extracellular space] <-> L-Glutamine [periplasm] | several | - | - | -
Glycine betaine transport via diffusion (extracellular to periplasm) | Glycine betaine [extracellular space] <-> Glycine betaine [periplasm] | several | - | - | -
Glycerol-2-phosphate transport via diffusion (extracellular to periplasm) | Glycerol 2-phosphate [extracellular space] <-> Glycerol 2-phosphate [periplasm] | several | - | - | -
Glycerol transport via diffusion (extracellular to periplasm) | Glycerol [extracellular space] <-> Glycerol [periplasm] | several | - | NZ_CP040530_1_1004 or NZ_CP040530_1_3925 | -
Glycine transport via diffusion (extracellular to periplasm) | Glycine [extracellular space] <-> Glycine [periplasm] | several | - | - | -
Guanosine transport via diffusion (extracellular to periplasm) | Guanosine [extracellular space] <-> Guanosine [periplasm] | several | - | - | -
Glutathione transport via diffusion (extracellular to periplasm) | Reduced glutathione [extracellular space] <-> Reduced glutathione [periplasm] | several | - | - | -
H2O transport via diffusion (extracellular to periplasm) | H2O [extracellular space] <-> H2O [periplasm] | several | - | NZ_CP040530_1_1004 or NZ_CP040530_1_2391 or NZ_CP040530_1_302 or NZ_CP040530_1_3925 (can also be spontaneous) | -
H2s transport via diffusion (extracellular to periplasm) | Hydrogen sulfide [extracellular space] <-> Hydrogen sulfide [periplasm] | several | - | - | -
Hydrogen transport via diffusion (extracellular to periplasm) | H2 [extracellular space] <-> H2 [periplasm] | several | - | NZ_CP040530_1_1004 or NZ_CP040530_1_3925 | -
Proton transport via diffusion (extracellular to periplasm) | H+ [extracellular space] <-> H+ [periplasm] | several | - | NZ_CP040530_1_1004 or NZ_CP040530_1_3925 | -
Hypoxanthine transport via diffusion (extracellular to periplasm) | Hypoxanthine [extracellular space] <-> Hypoxanthine [periplasm] | several | - | NZ_CP040530_1_1004 or NZ_CP040530_1_3925 | -
L-isoleucine transport via diffusion (extracellular to periplasm) | L-Isoleucine [extracellular space] <-> L-Isoleucine [periplasm] | several | - | NZ_CP040530_1_1004 or NZ_CP040530_1_3925 | -
Inositol transport via diffusion (extracellular to periplasm) | Myo-Inositol [extracellular space] <-> Myo-Inositol [periplasm] | several | - | - | -
Isethionate transport via diffusion (extracellular to periplasm) | Isethionic acid [extracellular space] <-> Isethionic acid [periplasm] | several | - | NZ_CP040530_1_1004 or NZ_CP040530_1_3925 | -
Potassium transport via diffusion (extracellular to periplasm) | Potassium [extracellular space] <-> Potassium [periplasm] | several | - | NZ_CP040530_1_1004 or NZ_CP040530_1_3925 | -
L-leucine transport via diffusion (extracellular to periplasm) | L-Leucine [extracellular space] <-> L-Leucine [periplasm] | several | - | NZ_CP040530_1_1004 or NZ_CP040530_1_3925 | -
L-lysine transport via diffusion (extracellular to periplasm) | L-Lysine [extracellular space] <-> L-Lysine [periplasm] | several | - | NZ_CP040530_1_1004 or NZ_CP040530_1_3925 | -
L-Lyxose transport via diffusion (extracellular to periplasm) | L-Lyxose [extracellular space] <-> L-Lyxose [periplasm] | several | - | - | -
Methanol transport via diffusion (extracellular to periplasm) | Methanol [extracellular space] <-> Methanol [periplasm] | several | - | NZ_CP040530_1_1004 or NZ_CP040530_1_3925 | -
Magnesium (Mg+2) transport via diffusion (extracellular to periplasm) | Magnesium [extracellular space] <-> Magnesium [periplasm] | several | - | NZ_CP040530_1_1004 or NZ_CP040530_1_3925 | -
Manganese (Mn+2) transport via diffusion (extracellular to periplasm) | Mn2+ [extracellular space] <-> Mn2+ [periplasm] | several | - | NZ_CP040530_1_1004 or NZ_CP040530_1_3925 | -
Molybdate transport via diffusion (extracellular to periplasm) | Molybdate [extracellular space] <-> Molybdate [periplasm] | several | - | NZ_CP040530_1_1004 or NZ_CP040530_1_3925 | -
Methanesulfonate transport via diffusion (extracellular to periplasm) | Methanesulfonate [extracellular space] <-> Methanesulfonate [periplasm] | several | - | NZ_CP040530_1_1004 or NZ_CP040530_1_3925 | -
Sodium transport via diffusion (extracellular to periplasm) | Sodium [extracellular space] <-> Sodium [periplasm] | several | - | NZ_CP040530_1_1004 or NZ_CP040530_1_3925 | -
Ammonia transport via diffusion (extracellular to periplasm) | Ammonium [extracellular space] <-> Ammonium [periplasm] | several | - | NZ_CP040530_1_1004 or NZ_CP040530_1_3925 (can also be spontaneous) | -
Nickel transport via diffusion (extracellular to periplasm) | Nickel [extracellular space] <-> Nickel [periplasm] | several | - | NZ_CP040530_1_1004 or NZ_CP040530_1_3925 | -
NMN transport via diffusion (extracellular to periplasm) | NMN [extracellular space] <-> NMN [periplasm] | several | - | - | -
Nitrite transport via diffusion (extracellular to periplasm) | Nitrite [extracellular space] <-> Nitrite [periplasm] | several | - | NZ_CP040530_1_1004 or NZ_CP040530_1_3925 | -
Nitrate transport via diffusion (extracellular to periplasm) | Nitrate [extracellular space] <-> Nitrate [periplasm] | several | - | NZ_CP040530_1_1004 or NZ_CP040530_1_3925 | -
Nitric oxide transport via diffusion (extracellular to periplasm) | Nitric oxide [extracellular space] <-> Nitric oxide [periplasm] | several | - | - | -
Octanoate transport via diffusion (extracellular to periplasm) | Octanoate (n-C8:0) [extracellular space] <-> Octanoate (n-C8:0) [periplasm] | several | - | - | -
Ornithine transport via diffusion (extracellular to periplasm) | Ornithine [extracellular space] <-> Ornithine [periplasm] | several | - | - | -
Phosphate transport via diffusion (extracellular to periplasm) | Phosphate [extracellular space] <-> Phosphate [periplasm] | several | - | NZ_CP040530_1_1004 or NZ_CP040530_1_3925 | -
Propionate transport via diffusion | Propionate (n-C3:0) [extracellular space] <-> Propionate (n-C3:0) [periplasm] | several | - | NZ_CP040530_1_1004 or NZ_CP040530_1_3925 | -
L-Prolinylglycine transport via diffusion (extracellular to periplasm) | L-Prolinylglycine [extracellular space] <-> L-Prolinylglycine [periplasm] | several | - | - | -
Pyridoxamine transport via diffusion (extracellular) | Pyridoxamine [extracellular space] <-> Pyridoxamine [periplasm] | several | - | - | -
Pyruvate transport via diffusion (extracellular to periplasm) | Pyruvate [extracellular space] <-> Pyruvate [periplasm] | several | - | NZ_CP040530_1_1004 or NZ_CP040530_1_3925 | -
Raffinose transport transport via diffusion extracellular to periplasm | Raffinose [extracellular space] <-> Raffinose [periplasm] | several | - | NZ_CP040530_1_3031 | -
Ribose transport via diffusion (extracellular to periplasm) | D-Ribose [extracellular space] <-> D-Ribose [periplasm] | several | - | - | -
Salmochelin SX via diffusion extracellular to periplasm | Salmochelin-SX [extracellular space] <-> Salmochelin-SX [periplasm] | several | - | - | -
Sulfite transport via diffusion (extracellular to periplasm) | Sulfite [extracellular space] <-> Sulfite [periplasm] | several | - | NZ_CP040530_1_1004 or NZ_CP040530_1_3925 | -
Sulfate transport via diffusion (extracellular to periplasm) | Sulfate [extracellular space] <-> Sulfate [periplasm] | several | - | NZ_CP040530_1_1004 or NZ_CP040530_1_3925 | -
Spermidine transport via diffusion (extracellular to periplasm) | Spermidine [extracellular space] <-> Spermidine [periplasm] | several | - | - | -
Succinate transport via diffusion (extracellular to periplasm) | Succinate [extracellular space] <-> Succinate [periplasm] | several | - | - | -
Sulfoaceate transport via diffusion (extracellular to periplasm) | Sulfoacetate [extracellular space] <-> Sulfoacetate [periplasm] | several | - | NZ_CP040530_1_1004 or NZ_CP040530_1_3925 | -
D-tartrate transport via diffusion (extracellular to periplasm) | D-tartrate [extracellular space] <-> D-tartrate [periplasm] | several | - | - | -
Taurine transport via diffusion (extracellular to periplasm) | Taurine [extracellular space] <-> Taurine [periplasm] | several | - | NZ_CP040530_1_1004 or NZ_CP040530_1_3925 | -
L-threonine transport via diffusion (extracellular to periplasm) | L-Threonine [extracellular space] <-> L-Threonine [periplasm] | several | - | - | -
Thiosulfate transport via diffusion (extracellular to periplasm) | Thiosulfate [extracellular space] <-> Thiosulfate [periplasm] | several | - | NZ_CP040530_1_1004 or NZ_CP040530_1_3925 | -
Tetracycline transport via diffusion (extracellular to periplasm) | Tetracycline [extracellular space] <-> Tetracycline [periplasm] | several | - | - | -
L-valine transport via diffusion (extracellular to periplasm) | L-Valine [extracellular space] <-> L-Valine [periplasm] | several | - | NZ_CP040530_1_1004 or NZ_CP040530_1_3925 | -
D-xylose transport via diffusion (extracellular to periplasm) | D-Xylose [extracellular space] <-> D-Xylose [periplasm] | several | - | - | -
Zinc (Zn+2) transport via diffusion (extracellular to periplasm) | Zinc [extracellular space] <-> Zinc [periplasm] | several | - | NZ_CP040530_1_1004 or NZ_CP040530_1_3925 | -